# Cardiolipin Biosynthesis CL(8:0/16:0/i-16:0/i-16:0) (SMP0234542)

Organism: Homo sapiens
Category: Metabolite Pathway / Metabolic

## Summary
Cardiolipin (CL) is an important component of the inner mitochondrial membrane where it constitutes about 20% of the total lipid composition. It is essential for the optimal function of numerous enzymes that are involved in mitochondrial energy metabolism (Wikipedia). Cardiolipin biosynthesis occurs mainly in the mitochondria, but there also exists an alternative synthesis route for CDP-diacylglycerol that takes place in the endoplasmic reticulum. This second route may supplement this pathway. All membrane-localized enzymes are coloured dark green in the image. First, dihydroxyacetone phosphate (or glycerone phosphate) from glycolysis is used by the cytosolic enzyme glycerol-3-phosphate dehydrogenase [NAD(+)] to synthesize sn-glycerol 3-phosphate. Second, the mitochondrial outer membrane enzyme glycerol-3-phosphate acyltransferase esterifies an acyl-group to the sn-1 position of sn-glycerol 3-phosphate to form 1-acyl-sn-glycerol 3-phosphate (lysophosphatidic acid or LPA). Third, the enzyme 1-acyl-sn-glycerol-3-phosphate acyltransferase converts LPA into phosphatidic acid (PA or 1,2-diacyl-sn-glycerol 3-phosphate) by esterifying an acyl-group to the sn-2 position of the glycerol backbone. PA is then transferred to the inner mitochondrial membrane to continue cardiolipin synthesis. Fourth, magnesium-dependent phosphatidate cytidylyltransferase catalyzes the conversion of PA into CDP-diacylglycerol. Fifth, CDP-diacylglycerol--glycerol-3-phosphate 3-phosphatidyltransferase synthesizes phosphatidylglycerophosphate (PGP). Sixth, phosphatidylglycerophosphatase and protein-tyrosine phosphatase dephosphorylates PGP to form phosphatidylglycerol (PG). Last, cardiolipin synthase catalyzes the synthesis of cardiolipin by transferring a phosphatidyl group from a second CDP-diacylglycerol to PG. It requires a divalent metal cation cofactor.

## Reactions among these elements
1. Dihydroxyacetone phosphate + NADH => Glycerol 3-phosphate + NAD; enzyme: Glycerol-3-phosphate dehydrogenase [NAD(+)], cytoplasmic (GPD1)
2. Octanoyl-CoA + Glycerol 3-phosphate => Coenzyme A + LysoPA(8:0/0:0); enzyme: Glycerol-3-phosphate acyltransferase (GPAM)

## Proteins
Glycerol-3-phosphate dehydrogenase [NAD(+)], cytoplasmic (GPD1, P21695); 1-Acyl-sn-glycerol-3-phosphate acyltransferase epsilon (AGPAT5, Q9NUQ2); Phosphatidate cytidylyltransferase 2 (CDS2, O95674); CDP-diacylglycerol--glycerol-3-phosphate 3-phosphatidyltransferase, mitochondrial (PGS1, Q32NB8); Phosphatidylglycerophosphatase and protein-tyrosine phosphatase 1 (PTPMT1, Q8WUK0); Cardiolipin synthase (CRLS1, Q9UJA2); Glycerol-3-phosphate acyltransferase

## Genes in the diagram
GPAM

## Metabolites
CDP-DG(i-16:0/i-16:0); Coenzyme A; Cytidine monophosphate; Cytidine triphosphate; Dihydroxyacetone phosphate; Glycerol 3-phosphate; Hydrogen Ion; LysoPA(8:0/0:0); NAD; NADH; Octanoyl-CoA; PA(8:0/16:0); PG(16:0/16:0); Phosphate; Pyrophosphate; Water

## References
PMID 16678169, PMID 21173190, PMID 22409430, PMID 18238778, PMID 24549054, PMID 7772607, PMID 14702039, PMID 17974005